map01210 in Lactiplantibacillus plantarum WCFS1
Subsystem of AU3 (SystemsBioinformatics/pub-data), a genome-scale metabolic model of Lactiplantibacillus plantarum WCFS1. It holds 17 reactions and 30 genes.

- L-Aspartate 4-semialdehyde + Phosphate + Nicotinamide adenine dinucleotide phosphate <=> 4-Phospho-L-aspartate + Nicotinamide adenine dinucleotide phosphate - reduced + H+ in the cytosol. Aspartate-semialdehyde dehydrogenase (EC 1.2.1.11), encoded by (lp_1346) or (lp_2570).
- ATP C10H12N5O13P3 + L-Aspartate <=> ADP C10H12N5O10P2 + 4-Phospho-L-aspartate in the cytosol. Aspartate kinase (EC 2.7.2.4), encoded by (lp_0571) or (lp_0979) or (lp_2535) or (lp_2308).
- N2-Acetyl-L-ornithine + H2O => Ornithine + Acetate in the cytosol. Acetylornithine deacetylase (EC 3.5.1.14, 3.5.1.16), encoded by (lp_2855) or (lp_1923) or (lp_1664).
- L-Glutamate + N2-Acetyl-L-ornithine <=> Ornithine + N-Acetyl-L-glutamate in the cytosol. Ornithine transacetylase (EC 2.3.1.35), encoded by (lp_0529) or (lp_1664).
- N-Acetyl-L-glutamate + ATP C10H12N5O13P3 => ADP C10H12N5O10P2 + N-Acetyl-L-glutamyl 5-phosphate in the cytosol. Acetylglutamate kinase (EC 2.7.2.8), encoded by lp_0530.
- Phosphate + Nicotinamide adenine dinucleotide phosphate + N-Acetyl-L-glutamate 5-semialdehyde <=> H+ + Nicotinamide adenine dinucleotide phosphate - reduced + N-Acetyl-L-glutamyl 5-phosphate in the cytosol. N-acetyl-g-glutamyl-phosphate reductase (EC 1.2.1.38), encoded by lp_0528.
- 2-Oxoglutarate + L-Leucine <=> 4-Methyl-2-oxopentanoate + L-Glutamate in the cytosol. Leucine transaminase (EC 2.6.1.42, 2.6.1.6, 2.6.1.67), encoded by lp_2390.
- L-Glutamate + 4-Methyl-2-oxopentanoate => L-Leucine + 2-Oxoglutarate in the cytosol. Leucine transaminase (irreversible) (EC 2.6.1.42, 2.6.1.6, 2.6.1.67), encoded by lp_2390.
- 2-Oxoglutarate + L-Isoleucine <=> L-Glutamate + (S)-3-Methyl-2-oxopentanoate in the cytosol. Isoleucine transaminase (EC 2.6.1.42), encoded by lp_2390.
- L-Glutamate + Acetyl-CoA => H+ + N-Acetyl-L-glutamate + Coenzyme A in the cytosol. N-acetylglutamate synthase (EC 2.3.1.1), encoded by lp_0529.
- 2-Oxoglutarate + L-Alanine <=> L-Glutamate + Pyruvate in the cytosol. L-alanine transaminase (EC 2.6.1.2), encoded by (lp_0339) or (lp_1739) or (lp_1280) or (lp_2057) or (lp_2684) or (lp_0874) or (lp_0710).
- L-Aspartate + 2-Oxoglutarate <=> L-Glutamate + Oxaloacetate in the cytosol. Aspartate transaminase (EC 2.6.1.1), encoded by (lp_2684) or (lp_1739) or (lp_1280) or (lp_0710) or (lp_0874) or (lp_0339) or (lp_2057).
- N2-Acetyl-L-ornithine + 2-Oxoglutarate <=> N-Acetyl-L-glutamate 5-semialdehyde + L-Glutamate in the cytosol. Acetylornithine transaminase (EC 2.6.1.11), encoded by (lp_0531) or (lp_1721).
- 2-Oxoglutarate + L-Phenylalanine <=> Phenylpyruvate + L-Glutamate in the cytosol. Phenylalanine transaminase (EC 2.6.1.1, 2.6.1.5, 2.6.1.57), encoded by (lp_1739) or (lp_2551) or (lp_2557) or (lp_2684) or (lp_1280) or (lp_0874) or (lp_0339) or (lp_2057) or (lp_2390).
- 2-Oxoglutarate + L-Valine <=> 3-Methyl-2-oxobutanoate + L-Glutamate in the cytosol. Valine transaminase (EC 2.6.1.42, 2.6.1.6), encoded by lp_2390.
- H+ + 2 Pyruvate => (S)-2-Acetolactate + CO2 in the cytosol. Acetolactate synthase (EC 2.2.1.6), encoded by (lp_0849) or (lp_2629) or (lp_3587) or (lp_3589) or (lp_0852) or (lp_1005).
- 2-Oxobutanoate + H+ + Pyruvate => CO2 + (S)-2-Aceto-2-hydroxybutanoate in the cytosol. 2-aceto-2-hydroxybutanoate synthase (EC 2.2.1.6), encoded by lp_1005.

Genes: lp_0528, lp_2390, lp_0529, lp_1664, lp_0530, lp_0339, lp_1739, lp_1280, lp_2057, lp_2684, lp_0874, lp_0710, lp_1346, lp_2570, lp_0849, lp_2629, lp_3587, lp_3589, lp_0852, lp_1005, lp_0571, lp_0979, lp_2535, lp_2308, lp_2855, lp_1923, lp_0531, lp_1721, lp_2551, lp_2557